Cardiolipin Biosynthesis CL(14:0/a-15:0/i-20:0/i-21:0) (PW204387)

Organism: Homo sapiens
Category: Metabolic

Summary
Cardiolipin (CL) is an important component of the inner mitochondrial membrane where it constitutes about 20% of the total lipid composition. It is essential for the optimal function of numerous enzymes that are involved in mitochondrial energy metabolism (Wikipedia). Cardiolipin biosynthesis occurs mainly in the mitochondria, but there also exists an alternative synthesis route for CDP-diacylglycerol that takes place in the endoplasmic reticulum. This second route may supplement this pathway. All membrane-localized enzymes are coloured dark green in the image. First, dihydroxyacetone phosphate (or glycerone phosphate) from glycolysis is used by the cytosolic enzyme glycerol-3-phosphate dehydrogenase [NAD(+)] to synthesize sn-glycerol 3-phosphate. Second, the mitochondrial outer membrane enzyme glycerol-3-phosphate acyltransferase esterifies an acyl-group to the sn-1 position of sn-glycerol 3-phosphate to form 1-acyl-sn-glycerol 3-phosphate (lysophosphatidic acid or LPA). Third, the enzyme 1-acyl-sn-glycerol-3-phosphate acyltransferase converts LPA into phosphatidic acid (PA or 1,2-diacyl-sn-glycerol 3-phosphate) by esterifying an acyl-group to the sn-2 position of the glycerol backbone. PA is then transferred to the inner mitochondrial membrane to continue cardiolipin synthesis. Fourth, magnesium-dependent phosphatidate cytidylyltransferase catalyzes the conversion of PA into CDP-diacylglycerol. Fifth, CDP-diacylglycerol--glycerol-3-phosphate 3-phosphatidyltransferase synthesizes phosphatidylglycerophosphate (PGP). Sixth, phosphatidylglycerophosphatase and protein-tyrosine phosphatase dephosphorylates PGP to form phosphatidylglycerol (PG). Last, cardiolipin synthase catalyzes the synthesis of cardiolipin by transferring a phosphatidyl group from a second CDP-diacylglycerol to PG. It requires a divalent metal cation cofactor.

Reactions among these elements
1. Dihydroxyacetone phosphate + NADH => Glycerol 3-phosphate + NAD; catalysed by Glycerol-3-phosphate dehydrogenase [NAD(+)], cytoplasmic (GPD1)
2. Tetradecanoyl-CoA  + Glycerol 3-phosphate => Coenzyme A + LysoPA(14:0/0:0); catalysed by Glycerol-3-phosphate acyltransferase (GPAM), glycerol-3-phosphate acyltransferase

Proteins
Glycerol-3-phosphate dehydrogenase [NAD(+)], cytoplasmic (GPD1, P21695); 1-Acyl-sn-glycerol-3-phosphate acyltransferase epsilon (AGPAT5, Q9NUQ2); Phosphatidate cytidylyltransferase 2 (CDS2, O95674); CDP-diacylglycerol--glycerol-3-phosphate 3-phosphatidyltransferase, mitochondrial (PGS1, Q32NB8); Phosphatidylglycerophosphatase and protein-tyrosine phosphatase 1 (PTPMT1, Q8WUK0); Cardiolipin synthase (CRLS1, Q9UJA2); Glycerol-3-phosphate acyltransferase

Genes in the diagram
GPAM

Metabolites
Anteisopentadecanoyl-CoA; CDP-DG(i-20:0/i-21:0); Coenzyme A; Cytidine monophosphate; Cytidine triphosphate; Dihydroxyacetone phosphate; Glycerol 3-phosphate; Hydrogen Ion; LysoPA(14:0/0:0); NAD; NADH; PG(16:0/16:0); Phosphate; Pyrophosphate; Tetradecanoyl-CoA ; Water

References
PMID 16678169, PMID 21173190, PMID 22409430, PMID 18238778